One subsystem of Lactobacillus ingluviei strain DSM 14792 (Tjmoutinho/Lactobacillus), a genome-scale metabolic model of Limosilactobacillus ingluviei: 11 reactions and 16 genes.
The model file names no subsystems; reactions are grouped by the subsystem or pathway that their identifiers have in BiGG, VMH, KEGG or MetaCyc, so a group may be only a fragment of its pathway.

- ATP + D-Ribulose ⇌ ADP + H+ + D-Ribulose5-phosphate in the cytosol. ATP:D-ribulose 5-phosphotransferase (EC 2.7.1.16, 2.7.1.47), encoded by 148604_._4_._peg_._482 or 148604_._4_._peg_._727.
- Xylose ⇌ D-Lyxulose in the cytosol. D-xylose aldose-ketose-isomerase (EC 5.3.1.5), encoded by 148604_._4_._peg_._1934 or 148604_._4_._peg_._335.
- ATP + D-Lyxulose ⇌ ADP + H+ + D-Xylulose5-phosphate in the cytosol. ATP:D-xylulose 5-phosphotransferase (EC 2.7.1.17), encoded by 148604_._4_._peg_._1933.
- L-ribulose-5-phosphate ⇌ D-Xylulose5-phosphate in the cytosol. L-ribulose-5-phosphate 4-epimerase (EC 5.1.3.4), encoded by 148604_._4_._peg_._483.
- UTP + Glucose-1-phosphate ⇌ PPi + UDP-glucose in the cytosol. UTP:alpha-D-glucose-1-phosphate uridylyltransferase (EC 2.7.7.9), encoded by 148604_._4_._peg_._339.
- H2O + 2 NAD + UDP-glucose ⇌ 2 NADH + 3 H+ + UDPglucuronate in the cytosol. UDP-glucose:NAD+ 6-oxidoreductase (EC 1.1.1.22), encoded by 148604_._4_._peg_._237.
- NADP + L-Lyxitol ⇌ NADPH + H+ + L-Arabinose in the cytosol. L-Arabitol:NADP+ 1-oxidoreductase (EC 1.1.1.21), encoded by 148604_._4_._peg_._2001 or 148604_._4_._peg_._506 or 148604_._4_._peg_._601 or 148604_._4_._peg_._648.
- L-Arabinose ⇌ L-Ribulose in the cytosol. L-Arabinose aldose-ketose-isomerase (EC 5.3.1.4), encoded by 148604_._4_._peg_._486 or 148604_._4_._peg_._1316.
- ATP + L-Ribulose ⇌ ADP + H+ + L-ribulose-5-phosphate in the cytosol. ATP:L-ribulose 5-phosphotransferase (EC 2.7.1.16), encoded by 148604_._4_._peg_._482.
- L-ribulose-5-phosphate ⇌ L-Xylulose 5-phosphate in the cytosol. L-ribulose-5-phosphate 3-epimerase (EC 5.-.-.-, 5.1.3.1, 5.1.3.22), encoded by 148604_._4_._peg_._1086.
- L-Xylulose 1-phosphate ⇌ Glycerone-phosphate + Glycolaldehyde in the cytosol. L-xylulose 1-phosphate glycolaldehyde-lyase (glycerone-phosphate-forming) (EC 4.1.2.19), encoded by 148604_._4_._peg_._1922.

Subsystem: Pentose and glucuronate interconversions